Cardiolipin Biosynthesis CL(22:6(4Z,7Z,10Z,13Z,16Z,19Z)/22:5(7Z,10Z,13Z,16Z,19Z)/18:1(9Z)/18:4(6Z,9Z,12Z,15Z)) (SMP0342448)

Organism: Mus musculus
Category: Metabolite Pathway / Metabolic

Summary
Cardiolipin (CL) is an important component of the inner mitochondrial membrane where it constitutes about 20% of the total lipid composition. It is essential for the optimal function of numerous enzymes that are involved in mitochondrial energy metabolism (Wikipedia). Cardiolipin biosynthesis occurs mainly in the mitochondria, but there also exists an alternative synthesis route for CDP-diacylglycerol that takes place in the endoplasmic reticulum. This second route may supplement this pathway. All membrane-localized enzymes are coloured dark green in the image. First, dihydroxyacetone phosphate (or glycerone phosphate) from glycolysis is used by the cytosolic enzyme glycerol-3-phosphate dehydrogenase [NAD(+)] to synthesize sn-glycerol 3-phosphate. Second, the mitochondrial outer membrane enzyme glycerol-3-phosphate acyltransferase esterifies an acyl-group to the sn-1 position of sn-glycerol 3-phosphate to form 1-acyl-sn-glycerol 3-phosphate (lysophosphatidic acid or LPA). Third, the enzyme 1-acyl-sn-glycerol-3-phosphate acyltransferase converts LPA into phosphatidic acid (PA or 1,2-diacyl-sn-glycerol 3-phosphate) by esterifying an acyl-group to the sn-2 position of the glycerol backbone. PA is then transferred to the inner mitochondrial membrane to continue cardiolipin synthesis. Fourth, magnesium-dependent phosphatidate cytidylyltransferase catalyzes the conversion of PA into CDP-diacylglycerol. Fifth, CDP-diacylglycerol--glycerol-3-phosphate 3-phosphatidyltransferase synthesizes phosphatidylglycerophosphate (PGP). Sixth, phosphatidylglycerophosphatase and protein-tyrosine phosphatase dephosphorylates PGP to form phosphatidylglycerol (PG). Last, cardiolipin synthase catalyzes the synthesis of cardiolipin by transferring a phosphatidyl group from a second CDP-diacylglycerol to PG. It requires a divalent metal cation cofactor.

References
PMID 3027100, PMID 3755721, PMID 3015943, PMID 1721057, PMID 16682971, PMID 16141072